Pentose phosphate pathway in Homo sapiens
Subsystem of ecModel (SysBioChalmers/EnzymeConstrained_humanModels), a genome-scale metabolic model of Homo sapiens. It holds 88 reactions and 23 genes.

1. (arm)
   ATP + deoxyribose -> pmet_HMR_8074  (cytosol)
   Genes: BABAM2 or RBKS

2. (No1)
   2.8345e-05 prot_Q9NXR7 [extracellular] + pmet_HMR_8074 [cytosol] -> 2-deoxy-D-ribose-5-phosphate [cytosol] + ADP [cytosol] + H+ [cytosol]
   Genes: BABAM2

3. (No1)
   2-deoxy-D-ribose-5-phosphate [cytosol] + 0.0034014 prot_Q9Y315 [extracellular] -> acetaldehyde [cytosol] + GAP [cytosol]
   Genes: DERA

4. (reversible) (No1)
   acetaldehyde [cytosol] + GAP [cytosol] + 0.0034014 prot_Q9Y315 [extracellular] -> 2-deoxy-D-ribose-5-phosphate [cytosol]
   Genes: DERA

5. (reversible) (arm)
   2-deoxy-D-ribose-5-phosphate -> pmet_HMR_4710_REV  (cytosol)
   Genes: PGM2 or ST20

6. (reversible) (No1)
   1.6751e-07 prot_Q96G03 [extracellular] + pmet_HMR_4710_REV [cytosol] -> 2-deoxy-D-ribose-1-phosphate [cytosol]
   Genes: PGM2

7. (arm)
   2-deoxy-D-ribose-1-phosphate -> pmet_HMR_4710  (cytosol)
   Genes: PGM2 or ST20

8. (No1)
   1.6751e-07 prot_Q96G03 [extracellular] + pmet_HMR_4710 [cytosol] -> 2-deoxy-D-ribose-5-phosphate [cytosol]
   Genes: PGM2

9. (No2)
   pmet_HMR_4710 [cytosol] + 1.6751e-07 prot_Q9HBF5 [extracellular] -> 2-deoxy-D-ribose-5-phosphate [cytosol]
   Genes: ST20

10. (reversible) (No2)
   1.6751e-07 prot_Q9HBF5 [extracellular] + pmet_HMR_4710_REV [cytosol] -> 2-deoxy-D-ribose-1-phosphate [cytosol]
   Genes: ST20

11. (No1)
   GAP [cytosol] + sedoheptulose-7-phosphate [cytosol] + 1.443e-05 prot_P37837 [extracellular] -> erythrose-4-phosphate [cytosol] + fructose-6-phosphate [cytosol]
   Genes: TALDO1

12. (No1)
   D-xylulose-5-phosphate [cytosol] + erythrose-4-phosphate [cytosol] + 1.1933e-05 prot_P29401 [extracellular] -> fructose-6-phosphate [cytosol] + GAP [cytosol]
   Genes: TKT

13. (reversible) (No1)
   fructose-6-phosphate [cytosol] + GAP [cytosol] + 1.1933e-05 prot_P29401 [extracellular] -> D-xylulose-5-phosphate [cytosol] + erythrose-4-phosphate [cytosol]
   Genes: TKT

14. (No1)
   D-xylulose-5-phosphate [cytosol] + 3.9124e-08 prot_Q96AT9 [extracellular] -> ribulose-5-phosphate [cytosol]
   Genes: RPE

15. Ribulose 5-Phosphate 3-Epimerase (No1)
   2 ribulose-5-phosphate [cytosol] + 3.9124e-08 prot_Q96AT9 [extracellular] -> 2 D-xylulose-5-phosphate [cytosol]
   Genes: RPE

16. (No1)
   D-xylulose-5-phosphate [cytosol] + ribose-5-phosphate [cytosol] + 1.1933e-05 prot_P29401 [extracellular] -> GAP [cytosol] + sedoheptulose-7-phosphate [cytosol]
   Genes: TKT

17. (reversible) (No1)
   GAP [cytosol] + sedoheptulose-7-phosphate [cytosol] + 1.1933e-05 prot_P29401 [extracellular] -> D-xylulose-5-phosphate [cytosol] + ribose-5-phosphate [cytosol]
   Genes: TKT

18. Ribulose 5-Phosphate 3-Epimerase (reversible) (No1)
   2 D-xylulose-5-phosphate [cytosol] + 3.9124e-08 prot_Q96AT9 [extracellular] -> 2 ribulose-5-phosphate [cytosol]
   Genes: RPE

19. (reversible) (No1)
   ribulose-5-phosphate [cytosol] + 8.0749e-08 prot_P49247 [extracellular] -> ribose-5-phosphate [cytosol]
   Genes: RPIA

20. (arm)
   ATP + ribose-5-phosphate -> pmet_HMR_4052  (cytosol)
   Genes: PRPS2 or PRPS1

21. (No1)
   pmet_HMR_4052 [cytosol] + 0.00042088 prot_P11908 [extracellular] -> AMP [cytosol] + H+ [cytosol] + PRPP [cytosol]
   Genes: PRPS2

22. (No2)
   pmet_HMR_4052 [cytosol] + 0.00042088 prot_P60891 [extracellular] -> AMP [cytosol] + H+ [cytosol] + PRPP [cytosol]
   Genes: PRPS1

23. (arm)
   ADP + H+ + ribose-5-phosphate -> pmet_HMR_4350  (cytosol)
   Genes: BABAM2 or RBKS

24. (No1)
   pmet_HMR_4350 [cytosol] + 2.6709e-05 prot_Q9NXR7 [extracellular] -> ATP [cytosol] + ribose [cytosol]
   Genes: BABAM2

25. (arm)
   H+ + NADH + ribose -> pmet_HMR_4841  (cytosol)
   Genes: ALDH3B1 or ALDH1A3

26. (No1)
   5.2411e-06 prot_P43353 [extracellular] + pmet_HMR_4841 [cytosol] -> NAD+ [cytosol] + ribitol [cytosol]
   Genes: ALDH3B1

27. (reversible) (arm)
   NAD+ + ribitol -> pmet_HMR_4841_REV  (cytosol)
   Genes: ALDH3B1 or ALDH1A3

28. (reversible) (No1)
   6.132e-06 prot_P43353 [extracellular] + pmet_HMR_4841_REV [cytosol] -> H+ [cytosol] + NADH [cytosol] + ribose [cytosol]
   Genes: ALDH3B1

29. (reversible) (arm)
   ATP + ribose -> pmet_HMR_4350_REV  (cytosol)
   Genes: BABAM2 or RBKS

30. (reversible) (No1)
   2.8345e-05 prot_Q9NXR7 [extracellular] + pmet_HMR_4350_REV [cytosol] -> ADP [cytosol] + H+ [cytosol] + ribose-5-phosphate [cytosol]
   Genes: BABAM2

31. (No1)
   ribose-5-phosphate [cytosol] + 8.0749e-08 prot_P49247 [extracellular] -> ribulose-5-phosphate [cytosol]
   Genes: RPIA

32. (reversible) (No1)
   ribulose-5-phosphate [cytosol] + 3.9124e-08 prot_Q96AT9 [extracellular] -> D-xylulose-5-phosphate [cytosol]
   Genes: RPE

33. (reversible) (arm)
   ribose-5-phosphate -> pmet_HMR_4354_REV  (cytosol)
   Genes: PGM1 or PGM2

34. (reversible) (No1)
   1.6751e-07 prot_P36871 [extracellular] + pmet_HMR_4354_REV [cytosol] -> ribose-1-phosphate [cytosol]
   Genes: PGM1

35. (arm)
   ribose-1-phosphate -> pmet_HMR_4354  (cytosol)
   Genes: PGM1 or PGM2

36. (No1)
   1.6751e-07 prot_P36871 [extracellular] + pmet_HMR_4354 [cytosol] -> ribose-5-phosphate [cytosol]
   Genes: PGM1

37. (No2)
   1.6751e-07 prot_Q96G03 [extracellular] + pmet_HMR_4354 [cytosol] -> ribose-5-phosphate [cytosol]
   Genes: PGM2

38. (reversible) (No2)
   1.6751e-07 prot_Q96G03 [extracellular] + pmet_HMR_4354_REV [cytosol] -> ribose-1-phosphate [cytosol]
   Genes: PGM2

39. (reversible) (No2)
   2.8345e-05 prot_Q9H477 [extracellular] + pmet_HMR_4350_REV [cytosol] -> ADP [cytosol] + H+ [cytosol] + ribose-5-phosphate [cytosol]
   Genes: RBKS

40. (reversible) (No2)
   6.132e-06 prot_P47895 [extracellular] + pmet_HMR_4841_REV [cytosol] -> H+ [cytosol] + NADH [cytosol] + ribose [cytosol]
   Genes: ALDH1A3

41. (No2)
   5.2411e-06 prot_P47895 [extracellular] + pmet_HMR_4841 [cytosol] -> NAD+ [cytosol] + ribitol [cytosol]
   Genes: ALDH1A3

42. (No2)
   2.6709e-05 prot_Q9H477 [extracellular] + pmet_HMR_4350 [cytosol] -> ATP [cytosol] + ribose [cytosol]
   Genes: RBKS

43. (reversible) (arm)
   ATP + sedoheptulose-7-phosphate -> pmet_HMR_4567_REV  (cytosol)
   Genes: PFKP or PFKL or PFKM

44. (reversible) (No1)
   7.7809e-07 prot_Q01813 [extracellular] + pmet_HMR_4567_REV [cytosol] -> ADP [cytosol] + H+ [cytosol] + sedoheptulose-1,7-bisphosphate [cytosol]
   Genes: PFKP

45. (arm)
   ADP + H+ + sedoheptulose-1,7-bisphosphate -> pmet_HMR_4567  (cytosol)
   Genes: PFKP or PFKL or PFKM

46. (No1)
   7.7809e-07 prot_Q01813 [extracellular] + pmet_HMR_4567 [cytosol] -> ATP [cytosol] + sedoheptulose-7-phosphate [cytosol]
   Genes: PFKP

47. (reversible) (arm)
   sedoheptulose-7-phosphate + UTP -> pmet_HMR_4568_REV  (cytosol)
   Genes: PFKP or PFKL or PFKM

48. (reversible) (No1)
   7.7809e-07 prot_Q01813 [extracellular] + pmet_HMR_4568_REV [cytosol] -> H+ [cytosol] + sedoheptulose-1,7-bisphosphate [cytosol] + UDP [cytosol]
   Genes: PFKP

49. (arm)
   H+ + sedoheptulose-1,7-bisphosphate + UDP -> pmet_HMR_4568  (cytosol)
   Genes: PFKP or PFKL or PFKM

50. (No1)
   7.7809e-07 prot_Q01813 [extracellular] + pmet_HMR_4568 [cytosol] -> sedoheptulose-7-phosphate [cytosol] + UTP [cytosol]
   Genes: PFKP

51. (No2)
   7.7809e-07 prot_P17858 [extracellular] + pmet_HMR_4568 [cytosol] -> sedoheptulose-7-phosphate [cytosol] + UTP [cytosol]
   Genes: PFKL

52. (No3)
   7.7809e-07 prot_P08237 [extracellular] + pmet_HMR_4568 [cytosol] -> sedoheptulose-7-phosphate [cytosol] + UTP [cytosol]
   Genes: PFKM

53. (reversible) (No2)
   7.7809e-07 prot_P17858 [extracellular] + pmet_HMR_4568_REV [cytosol] -> H+ [cytosol] + sedoheptulose-1,7-bisphosphate [cytosol] + UDP [cytosol]
   Genes: PFKL

54. (reversible) (No3)
   7.7809e-07 prot_P08237 [extracellular] + pmet_HMR_4568_REV [cytosol] -> H+ [cytosol] + sedoheptulose-1,7-bisphosphate [cytosol] + UDP [cytosol]
   Genes: PFKM

55. (No2)
   7.7809e-07 prot_P17858 [extracellular] + pmet_HMR_4567 [cytosol] -> ATP [cytosol] + sedoheptulose-7-phosphate [cytosol]
   Genes: PFKL

56. (No3)
   7.7809e-07 prot_P08237 [extracellular] + pmet_HMR_4567 [cytosol] -> ATP [cytosol] + sedoheptulose-7-phosphate [cytosol]
   Genes: PFKM

57. (reversible) (No2)
   7.7809e-07 prot_P17858 [extracellular] + pmet_HMR_4567_REV [cytosol] -> ADP [cytosol] + H+ [cytosol] + sedoheptulose-1,7-bisphosphate [cytosol]
   Genes: PFKL

58. (reversible) (No3)
   7.7809e-07 prot_P08237 [extracellular] + pmet_HMR_4567_REV [cytosol] -> ADP [cytosol] + H+ [cytosol] + sedoheptulose-1,7-bisphosphate [cytosol]
   Genes: PFKM

59. (reversible) (No1)
   erythrose-4-phosphate [cytosol] + fructose-6-phosphate [cytosol] + 1.443e-05 prot_P37837 [extracellular] -> GAP [cytosol] + sedoheptulose-7-phosphate [cytosol]
   Genes: TALDO1

60. (No2)
   2.8345e-05 prot_Q9H477 [extracellular] + pmet_HMR_8074 [cytosol] -> 2-deoxy-D-ribose-5-phosphate [cytosol] + ADP [cytosol] + H+ [cytosol]
   Genes: RBKS

61. (No1)
   glucose-6-phosphate [endoplasmic reticulum] + NADP+ [endoplasmic reticulum] + 1.1067e-06 prot_P11413 [extracellular] -> glucono-1,5-lactone-6-phosphate [endoplasmic reticulum] + H+ [endoplasmic reticulum] + NADPH [endoplasmic reticulum]
   Genes: G6PD

62. (arm)
   glucono-1,5-lactone-6-phosphate + H2O -> pmet_HMR_4623  (endoplasmic reticulum)
   Genes: H6PD or PGLS

63. (No1)
   pmet_HMR_4623 [endoplasmic reticulum] + 1.8181e-07 prot_O95479 [extracellular] -> 6-phospho-D-gluconate [endoplasmic reticulum] + H+ [endoplasmic reticulum]
   Genes: H6PD

64. (No1)
   6-phospho-D-gluconate [endoplasmic reticulum] + NADP+ [endoplasmic reticulum] + 3.8052e-06 prot_P52209 [extracellular] -> CO2 [endoplasmic reticulum] + NADPH [endoplasmic reticulum] + ribulose-5-phosphate [endoplasmic reticulum]
   Genes: PGD

65. (reversible) (No1)
   ribulose-5-phosphate [endoplasmic reticulum] + 8.0749e-08 prot_P49247 [extracellular] -> ribose-5-phosphate [endoplasmic reticulum]
   Genes: RPIA

66. (No1)
   ribose-5-phosphate [endoplasmic reticulum] + 8.0749e-08 prot_P49247 [extracellular] -> ribulose-5-phosphate [endoplasmic reticulum]
   Genes: RPIA

67. (No2)
   pmet_HMR_4623 [endoplasmic reticulum] + 1.8181e-07 prot_O95336 [extracellular] -> 6-phospho-D-gluconate [endoplasmic reticulum] + H+ [endoplasmic reticulum]
   Genes: PGLS

68. (arm)
   glucono-1,5-lactone-6-phosphate + H+ + NADH -> pmet_HMR_8653  (endoplasmic reticulum)
   Genes: H6PD or PGLS

69. (No1)
   1.8181e-07 prot_O95479 [extracellular] + pmet_HMR_8653 [endoplasmic reticulum] -> glucose-6-phosphate [endoplasmic reticulum] + NAD+ [endoplasmic reticulum]
   Genes: H6PD

70. (reversible) (arm)
   glucose-6-phosphate + NAD+ -> pmet_HMR_8653_REV  (endoplasmic reticulum)
   Genes: H6PD or PGLS

71. (reversible) (No1)
   5.3316e-10 prot_O95479 [extracellular] + pmet_HMR_8653_REV [endoplasmic reticulum] -> glucono-1,5-lactone-6-phosphate [endoplasmic reticulum] + H+ [endoplasmic reticulum] + NADH [endoplasmic reticulum]
   Genes: H6PD

72. (reversible) (No2)
   1.8181e-07 prot_O95336 [extracellular] + pmet_HMR_8653_REV [endoplasmic reticulum] -> glucono-1,5-lactone-6-phosphate [endoplasmic reticulum] + H+ [endoplasmic reticulum] + NADH [endoplasmic reticulum]
   Genes: PGLS

73. (No2)
   1.8181e-07 prot_O95336 [extracellular] + pmet_HMR_8653 [endoplasmic reticulum] -> glucose-6-phosphate [endoplasmic reticulum] + NAD+ [endoplasmic reticulum]
   Genes: PGLS

74. (No1)
   glucono-1,5-lactone-6-phosphate [cytosol] + H+ [cytosol] + NADPH [cytosol] + 4.8648e-07 prot_P11413 [extracellular] -> glucose-6-phosphate [cytosol] + NADP+ [cytosol]
   Genes: G6PD

75. Glucose 6-Phosphate Dehydrogenase (No1)
   3 glucose-6-phosphate [cytosol] + 3 NADP+ [cytosol] + 3.3201e-06 prot_P11413 [extracellular] -> 3 glucono-1,5-lactone-6-phosphate [cytosol] + 3 H+ [cytosol] + 3 NADPH [cytosol]
   Genes: G6PD

76. (arm)
   glucono-1,5-lactone-6-phosphate + H2O -> pmet_HMR_4625  (cytosol)
   Genes: H6PD or PGLS

77. (No1)
   1.8181e-07 prot_O95479 [extracellular] + pmet_HMR_4625 [cytosol] -> 6-phospho-D-gluconate [cytosol] + H+ [cytosol]
   Genes: H6PD

78. (No1)
   6-phospho-D-gluconate [cytosol] + NADP+ [cytosol] + 3.8052e-06 prot_P52209 [extracellular] -> CO2 [cytosol] + NADPH [cytosol] + ribulose-5-phosphate [cytosol]
   Genes: PGD

79. (arm)
   6-phospho-D-gluconate + ADP + H+ -> pmet_HMR_4476  (cytosol)
   Genes: SAT1 or SAT2

80. (No1)
   pmet_HMR_4476 [cytosol] + 4.9383e-06 prot_P21673 [extracellular] -> ATP [cytosol] + D-gluconic acid [cytosol]
   Genes: SAT1

81. (reversible) (arm)
   ATP + D-gluconic acid -> pmet_HMR_4476_REV  (cytosol)
   Genes: SAT1 or SAT2

82. (reversible) (No1)
   4.9383e-06 prot_P21673 [extracellular] + pmet_HMR_4476_REV [cytosol] -> 6-phospho-D-gluconate [cytosol] + ADP [cytosol] + H+ [cytosol]
   Genes: SAT1

83. Phosphogluconate Dehydrogenase (No1)
   3 6-phospho-D-gluconate [cytosol] + 3 NADP+ [cytosol] + 1.1416e-05 prot_P52209 [extracellular] -> 3 CO2 [cytosol] + 3 NADPH [cytosol] + 3 ribulose-5-phosphate [cytosol]
   Genes: PGD

84. (reversible) (No2)
   4.9383e-06 prot_Q96F10 [extracellular] + pmet_HMR_4476_REV [cytosol] -> 6-phospho-D-gluconate [cytosol] + ADP [cytosol] + H+ [cytosol]
   Genes: SAT2

85. (No2)
   pmet_HMR_4476 [cytosol] + 4.9383e-06 prot_Q96F10 [extracellular] -> ATP [cytosol] + D-gluconic acid [cytosol]
   Genes: SAT2

86. (No2)
   1.8181e-07 prot_O95336 [extracellular] + pmet_HMR_4625 [cytosol] -> 6-phospho-D-gluconate [cytosol] + H+ [cytosol]
   Genes: PGLS

87. 6-Phosphogluconolactonase (No1)
   3 glucono-1,5-lactone-6-phosphate [cytosol] + 3 H2O [cytosol] + 1.8181e-07 prot_O95336 [extracellular] -> 3 6-phospho-D-gluconate [cytosol] + 3 H+ [cytosol]
   Genes: PGLS

88. (reversible) (No1)
   glucose-6-phosphate [cytosol] + NADP+ [cytosol] + 1.1067e-06 prot_P11413 [extracellular] -> glucono-1,5-lactone-6-phosphate [cytosol] + H+ [cytosol] + NADPH [cytosol]
   Genes: G6PD

Genes: PRPS2, PRPS1, G6PD, BABAM2, RBKS, RPIA, PGM1, PGM2, DERA, TKT, PGD, SAT1, SAT2, RPE, TALDO1, PFKP, PFKL, PFKM, H6PD, PGLS, ST20, ALDH3B1, ALDH1A3